One subsystem of 553201.3 (emmamglass/ProbioticsAndWomensHealth), a genome-scale metabolic model of Rothia mucilaginosa ATCC 25296: 15 reactions and 11 genes.
The model file names no subsystems; reactions are grouped by the subsystem or pathway that their identifiers have in BiGG, VMH, KEGG or MetaCyc, so a group may be only a fragment of its pathway.
Identifiers like naj:B1756_10535 are KEGG genes, often of other species, which seem to stand in for this genome's matching genes.

- 5-Formyltetrahydrofolate + H+ → H2O + 5-10-Methenyltetrahydrofolate in the cytosol. RXN-6321 (EC 2.1.2.10), encoded by naj:B1756_10535 or rmu:RMDY18_04590.
- H+ + 10-Formyltetrahydrofolate ⇌ 5-10-Methenyltetrahydrofolate + H2O in the cytosol. Methenyltetrahydrofolate Cyclohydrolase (EC 3.5.4.9), encoded by rmu:RMDY18_16570.
- NADPH + 5-10-Methenyltetrahydrofolate ⇌ NADP + 5-10-Methylenetetrahydrofolate in the cytosol. Methylenetetrahydrofolate Dehydrogenase (Nadp+) (EC 1.5.1.5), encoded by rmu:RMDY18_16570.
- NADH + H+ + 5-10-Methylenetetrahydrofolate ⇌ 5-Methyltetrahydrofolate + NAD in the cytosol. 5-Methyltetrahydrofolate:Nad+ Oxidoreductase (EC 1.5.1.20), encoded by rmu:RMDY18_19100.
- NADPH + H+ + 5-10-Methylenetetrahydrofolate ⇌ NADP + 5-Methyltetrahydrofolate in the cytosol. 5,10-methylenetetrahydrofolate reductase (FADH)-(NADP) (EC 1.5.1.20), encoded by rmu:RMDY18_19100.
- 2 H+ + Tetrahydrofolate + N-Formyl-GAR ⇌ GAR + H2O + 5-10-Methenyltetrahydrofolate in the cytosol. N2-Formyl-N1-(5-phospho-D-ribosyl)glycinamide formyltransferase (EC 2.1.2.2), encoded by rmu:RMDY18_16620.
- ATP + 5-Formyltetrahydrofolate → ADP + Phosphate + 5-10-Methenyltetrahydrofolate in the cytosol. 5-Formyltetrahydrofolate Cyclo-Ligase (EC 6.3.3.2), encoded by rmu:RMDY18_05540.
- 10-Formyltetrahydrofolate + L-Methionyl-tRNA ⇌ Tetrahydrofolate + N-Formylmethionyl-tRNA + H+ in the cytosol. 10-Formyltetrahydrofolate:L-methionyl-tRNA N-formyltransferase (EC 2.1.2.9), encoded by rmu:RMDY18_07740 or exm:U719_10860 or thep:DYI95_004580.
- Folate + 2 NADPH + 2 H+ ⇌ 2 NADP + Tetrahydrofolate in the cytosol. 5,6,7,8-Tetrahydrofolate:Nadp+ Oxidoreductase (EC 1.5.1.3), encoded by rmu:RMDY18_04110.
- NADP + Tetrahydrofolate ⇌ NADPH + H+ + Dihydrofolate in the cytosol. 5,6,7,8-tetrahydrofolate:NADP+ oxidoreductase (EC 1.5.1.3), encoded by rmu:RMDY18_04110.
- NAD + Dihydrofolate ⇌ NADH + H+ + Folate in the cytosol. Dihydrofolate:NAD+ oxidoreductase (EC 1.5.1.3), encoded by rmu:RMDY18_04110.
- 2 NAD + Tetrahydrofolate ⇌ 2 NADH + 2 H+ + Folate in the cytosol. 5,6,7,8-Tetrahydrofolate:NAD+ oxidoreductase (EC 1.5.1.3), encoded by rmu:RMDY18_04110.
- NADP + Dihydrofolate ⇌ NADPH + H+ + Folate in the cytosol. Dihydrofolate:NADP+ oxidoreductase (EC 1.5.1.3), encoded by rmu:RMDY18_04110.
- NADH + H+ + Dihydrofolate ⇌ NAD + Tetrahydrofolate in the cytosol. 5,6,7,8-Tetrahydrofolate:NAD+ oxidoreductase (EC 1.5.1.3), encoded by rmu:RMDY18_04110.
- ATP + Formate + Tetrahydrofolate ⇌ ADP + Phosphate + 10-Formyltetrahydrofolate in the cytosol. Formate--Tetrahydrofolate Ligase (EC 6.3.4.3), encoded by rmu:RMDY18_09220.

Genes: rmu:RMDY18_07740, exm:U719_10860, thep:DYI95_004580, rmu:RMDY18_16570, naj:B1756_10535, rmu:RMDY18_04590, rmu:RMDY18_19100, rmu:RMDY18_04110, rmu:RMDY18_16620, rmu:RMDY18_05540, rmu:RMDY18_09220

Subsystem: One carbon pool by folate